Gut microbiome atlas model msp_0276: Citrate cycle (TCA cycle)
Organism: Flavonifractor sp. An10 (metagenomic species pangenome msp_0276)
8 reactions.
The model file names no subsystems; reactions are grouped by the subsystem or pathway that their identifiers have in BiGG, VMH, KEGG or MetaCyc, so a group may be only a fragment of its pathway.

1. Oxalosuccinate:NADP+ oxidoreductase (decarboxylating), EC 1.1.1.42
   H+ + Oxalosuccinate → CO2 + 2-Oxoglutarate  (cytosol)

2. 2-oxoglutarate:ferredoxin oxidoreductase (decarboxylating), EC 1.2.7.3
   CoA + 2-Oxoglutarate + 2 Oxidizedferredoxin → CO2 + 2 H+ + Succinyl-CoA + 2 Reducedferredoxin  (cytosol)

3. Pyruvate:carbon-dioxide ligase (ADP-forming), EC 6.4.1.1
   ATP + Pyruvate + H2CO3 ⇌ ADP + Phosphate + Oxaloacetate + H+  (cytosol)

4. Citrate oxaloacetate-lyase ((pro-3S)-CH2COO- -> acetyl-CoA), EC 2.3.3.1, 2.3.3.3, 4.1.3.7
   H2O + Acetyl-CoA + Oxaloacetate → CoA + H+ + Citrate  (cytosol)

5. citrate hydro-lyase, EC 4.2.1.3, 4.2.1.4
   Citrate ⇌ H2O + cis-Aconitate  (cytosol)

6. isocitrate hydro-lyase, EC 4.2.1.3
   Isocitrate ⇌ H2O + cis-Aconitate  (cytosol)

7. (S)-Malate hydro-lyase, EC 4.2.1.2
   L-Malate ⇌ H2O + Fumarate  (cytosol)

8. Isocitrate:NADP+ oxidoreductase (decarboxylating), EC 1.1.1.42
   NADPH + H+ + Oxalosuccinate → NADP + Isocitrate  (cytosol)